Pathway: Nucleotide metabolism - Streptomyces huasconensis
KEGG pathway shk01232
Organism: Streptomyces huasconensis (Prokaryotes > Bacteria > Actinomycetota > Streptomyces)
Derived from the reference map by orthology, which does not show that the pathway is active here.
Class: Pathway map

Deoxyribonucleotide biosynthesis, ADP/GDP/CDP/UDP => dATP/dGTP/dCTP/dUTP (module M00053, complete in this genome)
1) ADP => dADP. dADP + Thioredoxin disulfide + H2O <=> Thioredoxin + ADP (R02017, EC 1.17.4.1). Catalysed by ribonucleoside-diphosphate reductase alpha chain: J2N69_24790, J2N69_27715; ribonucleoside-diphosphate reductase beta chain: J2N69_24785.
2) dADP <=> dATP. ATP + dADP <=> ADP + dATP (R01137, EC 2.7.4.6). Catalysed by nucleoside-diphosphate kinase: ndk (J2N69_11865).
3) New starting compound: GDP => dGDP. dGDP + Thioredoxin disulfide + H2O <=> GDP + Thioredoxin (R02019, EC 1.17.4.1). Catalysed by ribonucleoside-diphosphate reductase alpha chain: J2N69_24790, J2N69_27715; ribonucleoside-diphosphate reductase beta chain: J2N69_24785.
4) dGDP <=> dGTP. ATP + dGDP <=> ADP + dGTP (R01857, EC 2.7.4.6). Catalysed by nucleoside-diphosphate kinase: ndk.
5) New starting compound: CDP => dCDP. dCDP + Thioredoxin disulfide + H2O <=> Thioredoxin + CDP (R02024, EC 1.17.4.1). Catalysed by ribonucleoside-diphosphate reductase alpha chain: J2N69_24790, J2N69_27715; ribonucleoside-diphosphate reductase beta chain: J2N69_24785.
6) dCDP <=> dCTP. ATP + dCDP <=> ADP + dCTP (R02326, EC 2.7.4.6). Catalysed by nucleoside-diphosphate kinase: ndk.
7) New starting compound: UDP <=> dUDP. dUDP + Thioredoxin disulfide + H2O <=> Thioredoxin + UDP (R02018, EC 1.17.4.1). Catalysed by ribonucleoside-diphosphate reductase alpha chain: J2N69_24790, J2N69_27715; ribonucleoside-diphosphate reductase beta chain: J2N69_24785.
8) dUDP <=> dUTP. ATP + dUDP <=> ADP + dUTP (R02331, EC 2.7.4.6). Catalysed by nucleoside-diphosphate kinase: ndk.

Pyrimidine deoxyribonucleotide biosynthesis, UDP => dTTP (module M00938, complete in this genome)
1) UDP <=> dUDP. Reaction R02018 (J2N69_24790, J2N69_27715, J2N69_24785), as in step 7 of module M00053.
2) dUDP <=> dUTP. Reaction R02331 (ndk), as in step 8 of module M00053.
3) dUTP => dUMP. dUTP + H2O <=> dUMP + Diphosphate (R02100, EC 3.6.1.23). Catalysed by dUTP diphosphatase: dut (J2N69_28020).
4) dUMP => dTMP. 5,10-Methylenetetrahydrofolate + dUMP + NADPH + H+ <=> Tetrahydrofolate + dTMP + NADP+ (R06613, EC 2.1.1.148). Catalysed by thymidylate synthase (FAD): thyX (J2N69_16025), thyX (J2N69_27410).
5) dTMP => dTDP. ATP + dTMP <=> ADP + dTDP (R02094, EC 2.7.4.9). Catalysed by dTMP kinase: tmk (J2N69_20330).
6) dTDP <=> dTTP. ATP + dTDP <=> ADP + dTTP (R02093, EC 2.7.4.6). Catalysed by nucleoside-diphosphate kinase: ndk.

Guanine ribonucleotide biosynthesis, IMP => GDP,GTP (module M00050, complete in this genome)
1) IMP => Xanthosine 5'-phosphate. IMP + NAD+ + H2O <=> Xanthosine 5'-phosphate + NADH + H+ (R01130, EC 1.1.1.205). Catalysed by IMP dehydrogenase: guaB (J2N69_22335), J2N69_22340.
2) Xanthosine 5'-phosphate => GMP. ATP + Xanthosine 5'-phosphate + Ammonia <=> AMP + Diphosphate + GMP (R01230, EC 6.3.5.2). Catalysed by GMP synthase (glutamine-hydrolysing): guaA (J2N69_22415). Alternatively: ATP + Xanthosine 5'-phosphate + L-Glutamine + H2O <=> AMP + Diphosphate + GMP + L-Glutamate (R01231, EC 6.3.5.2). Catalysed by GMP synthase (glutamine-hydrolysing): guaA.
3) GMP <=> GDP. ATP + GMP <=> ADP + GDP (R00332, EC 2.7.4.8). Catalysed by guanylate kinase: gmk (J2N69_05420).
4) GDP <=> GTP. ATP + GDP <=> ADP + GTP (R00330, EC 2.7.4.6). Catalysed by nucleoside-diphosphate kinase: ndk.

Pyrimidine ribonucleotide biosynthesis, UMP => UDP/UTP,CDP/CTP (module M00052, complete in this genome)
1) UMP <=> UDP. ATP + UMP <=> ADP + UDP (R00158, EC 2.7.4.22). Catalysed by uridylate kinase: pyrH (J2N69_26925).
2) UDP <=> UTP. ATP + UDP <=> ADP + UTP (R00156, EC 2.7.4.6). Catalysed by nucleoside-diphosphate kinase: ndk.
3) UTP => CTP. ATP + UTP + Ammonia <=> ADP + Orthophosphate + CTP (R00571, EC 6.3.4.2). Catalysed by CTP synthase: J2N69_07185. Alternatively: ATP + UTP + L-Glutamine + H2O <=> ADP + Orthophosphate + CTP + L-Glutamate (R00573, EC 6.3.4.2). Catalysed by CTP synthase: J2N69_07185.
4) CTP <=> CDP. ATP + CDP <=> ADP + CTP (R00570, EC 2.7.4.6). Catalysed by nucleoside-diphosphate kinase: ndk.

Adenine ribonucleotide degradation, AMP => Urate (module M00958, complete in this genome)
1) AMP => IMP. Reaction R00181. No gene is listed for this step.
2) IMP => Inosine. IMP + H2O <=> Inosine + Orthophosphate (R01126, EC 3.1.3.5). Catalysed by 5'-nucleotidase: J2N69_17220; 5'-nucleotidase: J2N69_13005.
3) From the substrate of step 1: AMP => Adenosine. AMP + H2O <=> Adenosine + Orthophosphate (R00183, EC 3.1.3.5). Catalysed by 5'-nucleotidase: J2N69_17220; 5'-nucleotidase: J2N69_13005.
4) Adenosine => Inosine. Adenosine + H2O <=> Inosine + Ammonia (R01560, EC 3.5.4.4). Catalysed by adenosine deaminase: J2N69_21915, J2N69_23055; purine-nucleoside/S-methyl-5'-thioadenosine phosphorylase / adenosine deaminase: pgeF (J2N69_08905).
5) Inosine <=> Hypoxanthine. Inosine + Orthophosphate <=> Hypoxanthine + alpha-D-Ribose 1-phosphate (R01863, EC 2.4.2.1). Catalysed by purine-nucleoside phosphorylase: J2N69_23140; purine-nucleoside/S-methyl-5'-thioadenosine phosphorylase / adenosine deaminase: pgeF.
6) Hypoxanthine => Xanthine. Hypoxanthine + NAD+ + H2O <=> Xanthine + NADH + H+ (R01768, EC 1.17.1.4). Catalysed by xanthine dehydrogenase YagR molybdenum-binding subunit: J2N69_02390, J2N69_35220; xanthine dehydrogenase YagS FAD-binding subunit: J2N69_02395, J2N69_35225; xanthine dehydrogenase small subunit: J2N69_35465; xanthine dehydrogenase large subunit: xdhB (J2N69_35460); xanthine dehydrogenase YagT iron-sulfur-binding subunit: J2N69_02400, J2N69_35230.
7) Xanthine => Urate. Xanthine + NAD+ + H2O <=> Urate + NADH + H+ (R02103, EC 1.17.1.4). Catalysed by xanthine dehydrogenase YagR molybdenum-binding subunit: J2N69_02390, J2N69_35220; xanthine dehydrogenase YagS FAD-binding subunit: J2N69_02395, J2N69_35225; xanthine dehydrogenase small subunit: J2N69_35465; xanthine dehydrogenase large subunit: xdhB; xanthine dehydrogenase YagT iron-sulfur-binding subunit: J2N69_02400, J2N69_35230.

Adenine ribonucleotide biosynthesis, IMP => ADP,ATP (module M00049, complete in this genome)
1) IMP => N6-(1,2-Dicarboxyethyl)-AMP. GTP + IMP + L-Aspartate <=> GDP + Orthophosphate + N6-(1,2-Dicarboxyethyl)-AMP (R01135, EC 6.3.4.4). Catalysed by adenylosuccinate synthase: J2N69_19660.
2) N6-(1,2-Dicarboxyethyl)-AMP => AMP. N6-(1,2-Dicarboxyethyl)-AMP <=> Fumarate + AMP (R01083, EC 4.3.2.2). Catalysed by adenylosuccinate lyase: purB (J2N69_02085).
3) AMP <=> ADP. ATP + AMP <=> 2 ADP (R00127, EC 2.7.4.3). Catalysed by adenylate kinase: J2N69_22130.
4) ADP <=> ATP. ATP + NDP <=> ADP + Nucleoside triphosphate (R00331, EC 2.7.4.6). Catalysed by nucleoside-diphosphate kinase: ndk.

Guanine ribonucleotide degradation, GMP => Urate (module M00959, complete in this genome)
1) GMP => Guanosine. GMP + H2O <=> Guanosine + Orthophosphate (R01227, EC 3.1.3.5). Catalysed by 5'-nucleotidase: J2N69_17220; 5'-nucleotidase: J2N69_13005.
2) Guanosine <=> Guanine. Guanosine + Orthophosphate <=> Guanine + alpha-D-Ribose 1-phosphate (R02147, EC 2.4.2.1). Catalysed by purine-nucleoside phosphorylase: J2N69_23140; purine-nucleoside/S-methyl-5'-thioadenosine phosphorylase / adenosine deaminase: pgeF.
3) Guanine => Xanthine. Guanine + H2O <=> Xanthine + Ammonia (R01676, EC 3.5.4.3). Catalysed by guanine deaminase: J2N69_13150.
4) Xanthine => Urate. Reaction R02103 (J2N69_02390, J2N69_35220, J2N69_02395, J2N69_35225, J2N69_35465, xdhB, J2N69_02400, J2N69_35230), as in step 7 of module M00958.

Further reactions
  Adenine <=> AMP. AMP + Diphosphate <=> Adenine + 5-Phospho-alpha-D-ribose 1-diphosphate (R00190, EC 2.4.2.7). Catalysed by adenine phosphoribosyltransferase: J2N69_05600.
  Adenine => Hypoxanthine. Adenine + H2O <=> Hypoxanthine + Ammonia (R01244, EC 3.5.4.2). Catalysed by adenine deaminase: J2N69_11565.
  Hypoxanthine => IMP. IMP + Diphosphate <=> Hypoxanthine + 5-Phospho-alpha-D-ribose 1-diphosphate (R01132, EC 2.4.2.8). Catalysed by hypoxanthine phosphoribosyltransferase: hpt (J2N69_20685).
  GMP => IMP. IMP + Ammonia + NADP+ <=> GMP + NADPH + H+ (R01134, EC 1.7.1.7). Catalysed by GMP reductase: J2N69_05355.
  dGTP => Deoxyguanosine. dGTP + H2O <=> Deoxyguanosine + Triphosphate (R01856, EC 3.1.5.1). Catalysed by dGTPase: J2N69_10880.
  dGMP => Deoxyguanosine. dGMP + H2O <=> Deoxyguanosine + Orthophosphate (R01968, EC 3.1.3.5). Catalysed by 5'-nucleotidase: J2N69_17220; 5'-nucleotidase: J2N69_13005.
  Deoxyguanosine <=> Guanine. Deoxyguanosine + Orthophosphate <=> Guanine + 2-Deoxy-D-ribose 1-phosphate (R01969, EC 2.4.2.1). Catalysed by purine-nucleoside phosphorylase: J2N69_23140.
  Guanine => GMP. GMP + Diphosphate <=> Guanine + 5-Phospho-alpha-D-ribose 1-diphosphate (R01229, EC 2.4.2.8). Catalysed by hypoxanthine phosphoribosyltransferase: hpt.
  dGMP <=> dGDP. ATP + dGMP <=> ADP + dGDP (R02090, EC 2.7.4.8). Catalysed by guanylate kinase: gmk.
  Cytosine => Uracil. Cytosine + H2O <=> Uracil + Ammonia (R00974, EC 3.5.4.1). Catalysed by cytosine/creatinine deaminase: J2N69_21865.
  Uracil => UMP. UMP + Diphosphate <=> Uracil + 5-Phospho-alpha-D-ribose 1-diphosphate (R00966, EC 2.4.2.9). Catalysed by uracil phosphoribosyltransferase: upp (J2N69_17840); pyrimidine operon attenuation protein / uracil phosphoribosyltransferase: pyrR (J2N69_05465).
  UMP => Uridine. UMP + H2O <=> Uridine + Orthophosphate (R00963, EC 3.1.3.5). Catalysed by 5'-nucleotidase: J2N69_17220; 5'-nucleotidase: J2N69_13005.
  Uridine => UMP. ATP + Uridine <=> ADP + UMP (R00964, EC 2.7.1.48). Catalysed by uridine kinase: J2N69_23095.
  Uridine => UMP. GTP + Uridine <=> GDP + UMP (R00968, EC 2.7.1.48). Catalysed by uridine kinase: J2N69_23095.
  Uridine => Uracil. Uridine + H2O <=> Uracil + D-Ribose (R01080, EC 3.2.2.3). Catalysed by inosine/uridine nucleosidase: J2N69_35140.
  Uridine <=> Uracil. Uridine + Orthophosphate <=> Uracil + alpha-D-Ribose 1-phosphate (R01876, EC 2.4.2.3). Catalysed by uridine phosphorylase: J2N69_06470.
  CMP => Cytidine. CMP + H2O <=> Cytidine + Orthophosphate (R00511, EC 3.1.3.5). Catalysed by 5'-nucleotidase: J2N69_17220; 5'-nucleotidase: J2N69_13005.
  Cytidine => CMP. ATP + Cytidine <=> ADP + CMP (R00513, EC 2.7.1.48). Catalysed by uridine kinase: J2N69_23095.
  CMP <=> CDP. ATP + CMP <=> ADP + CDP (R00512, EC 2.7.4.25). Catalysed by CMP/dCMP kinase: cmk (J2N69_07120).
  Cytidine => CMP. GTP + Cytidine <=> GDP + CMP (R00517, EC 2.7.1.48). Catalysed by uridine kinase: J2N69_23095.
  Cytidine => Uridine. Cytidine + H2O <=> Uridine + Ammonia (R01878, EC 3.5.4.5). Catalysed by cytidine deaminase: J2N69_23005.
  dCMP => dUMP. dCMP + H2O <=> dUMP + Ammonia (R01663, EC 3.5.4.12). Catalysed by dCMP deaminase: J2N69_16000.
  dUMP => dUDP. ATP + dUMP <=> ADP + dUDP (R02098, EC 2.7.4.9). Catalysed by dTMP kinase: tmk.
  dUMP => Deoxyuridine. dUMP + H2O <=> Deoxyuridine + Orthophosphate (R02102, EC 3.1.3.5). Catalysed by 5'-nucleotidase: J2N69_17220; 5'-nucleotidase: J2N69_13005.
  Deoxyuridine => dUMP. ATP + Deoxyuridine <=> ADP + dUMP (R02099, EC 2.7.1.21). Catalysed by thymidine kinase: J2N69_27940.
  dCMP => Deoxycytidine. dCMP + H2O <=> Deoxycytidine + Orthophosphate (R01664, EC 3.1.3.5). Catalysed by 5'-nucleotidase: J2N69_17220; 5'-nucleotidase: J2N69_13005.
  dCMP <=> dCDP. ATP + dCMP <=> ADP + dCDP (R01665, EC 2.7.4.25). Catalysed by CMP/dCMP kinase: cmk.
  Deoxycytidine => Deoxyuridine. Deoxycytidine + H2O <=> Deoxyuridine + Ammonia (R02485, EC 3.5.4.5). Catalysed by cytidine deaminase: J2N69_23005.
  dCTP => dUTP. dCTP + H2O <=> dUTP + Ammonia (R02325, EC 3.5.4.13). Catalysed by dCTP deaminase: dcd (J2N69_19450).
  dTMP => Thymidine. dTMP + H2O <=> Thymidine + Orthophosphate (R01569, EC 3.1.3.5). Catalysed by 5'-nucleotidase: J2N69_17220; 5'-nucleotidase: J2N69_13005.
  Thymidine => dTMP. ATP + Thymidine <=> ADP + dTMP (R01567, EC 2.7.1.21). Catalysed by thymidine kinase: J2N69_27940.
  Thymidine <=> Thymine. Thymidine + Orthophosphate <=> Thymine + 2-Deoxy-D-ribose 1-phosphate (R01570, EC 2.4.2.4). Catalysed by thymidine phosphorylase: J2N69_23010.
  dTTP => dTMP. dTTP + H2O <=> dTMP + Diphosphate (R11323, EC 3.6.1.-). Catalysed by nucleoside triphosphate pyrophosphatase: J2N69_23185.
  Inosine => Hypoxanthine. Inosine + H2O <=> Hypoxanthine + D-Ribose (R01770, EC 3.2.2.2). Catalysed by inosine/uridine nucleosidase: J2N69_35140.
  Adenosine <=> AMP. ATP + Adenosine <=> ADP + AMP (R00185, EC 2.7.1.20). Catalysed by adenosine kinase: J2N69_09300.
  Adenosine <=> Adenine. Adenosine + Orthophosphate <=> Adenine + alpha-D-Ribose 1-phosphate (R01561, EC 2.4.2.1). Catalysed by purine-nucleoside phosphorylase: J2N69_23140; purine-nucleoside/S-methyl-5'-thioadenosine phosphorylase / adenosine deaminase: pgeF.
  Xanthine => Xanthosine 5'-phosphate. Xanthosine 5'-phosphate + Diphosphate <=> Xanthine + 5-Phospho-alpha-D-ribose 1-diphosphate (R02142, EC 2.4.2.8). Catalysed by hypoxanthine phosphoribosyltransferase: hpt.
  Xanthosine 5'-phosphate => Xanthosine. Xanthosine 5'-phosphate + H2O <=> Xanthosine + Orthophosphate (R02719, EC 3.1.3.5). Catalysed by 5'-nucleotidase: J2N69_17220; 5'-nucleotidase: J2N69_13005.
  Xanthosine <=> Xanthine. Xanthosine + Orthophosphate <=> Xanthine + alpha-D-Ribose 1-phosphate (R02297, EC 2.4.2.1). Catalysed by purine-nucleoside phosphorylase: J2N69_23140.
  UTP => UMP. UTP + H2O <=> UMP + Diphosphate (R00662, EC 3.6.1.-). Catalysed by nucleoside triphosphate pyrophosphatase: J2N69_23185.
  CTP => CMP. CTP + H2O <=> CMP + Diphosphate (R00515, EC 3.6.1.-). Catalysed by nucleoside triphosphate pyrophosphatase: J2N69_23185.
  XTP => Xanthosine 5'-phosphate. XTP + H2O <=> Xanthosine 5'-phosphate + Diphosphate (R02720, EC 3.6.1.66). Catalysed by XTP/dITP diphosphohydrolase: rdgB (J2N69_13245).
  dIDP <=> dITP. ATP + dIDP <=> ADP + dITP (R03530, EC 2.7.4.6). Catalysed by nucleoside-diphosphate kinase: ndk.
  dITP => 2'-Deoxyinosine 5'-phosphate. dITP + H2O <=> 2'-Deoxyinosine 5'-phosphate + Diphosphate (R03531, EC 3.6.1.66). Catalysed by XTP/dITP diphosphohydrolase: rdgB.
  2'-Deoxyinosine 5'-phosphate => Deoxyinosine. 2'-Deoxyinosine 5'-phosphate + H2O <=> Deoxyinosine + Orthophosphate (R12958, EC 3.1.3.5). Catalysed by 5'-nucleotidase: J2N69_17220; 5'-nucleotidase: J2N69_13005.
  Deoxyinosine <=> Hypoxanthine. Deoxyinosine + Orthophosphate <=> Hypoxanthine + 2-Deoxy-D-ribose 1-phosphate (R02748, EC 2.4.2.1). Catalysed by purine-nucleoside phosphorylase: J2N69_23140.
  IDP <=> ITP. ATP + IDP <=> ADP + ITP (R00722, EC 2.7.4.6). Catalysed by nucleoside-diphosphate kinase: ndk.
  dAMP <=> dADP. ATP + dAMP <=> ADP + dADP (R01547, EC 2.7.4.3). Catalysed by adenylate kinase: J2N69_22130.
  dAMP => Deoxyadenosine. dAMP + H2O <=> Deoxyadenosine + Orthophosphate (R02088, EC 3.1.3.5). Catalysed by 5'-nucleotidase: J2N69_17220; 5'-nucleotidase: J2N69_13005.
  Deoxyadenosine => Deoxyinosine. Deoxyadenosine + H2O <=> Deoxyinosine + Ammonia (R02556, EC 3.5.4.4). Catalysed by adenosine deaminase: J2N69_21915, J2N69_23055.
  Deoxyadenosine <=> Adenine. Deoxyadenosine + Orthophosphate <=> Adenine + 2-Deoxy-D-ribose 1-phosphate (R02557, EC 2.4.2.1). Catalysed by purine-nucleoside phosphorylase: J2N69_23140.

Modules complete in this genome
  Adenine ribonucleotide biosynthesis, IMP => ADP,ATP (M00049)
  Guanine ribonucleotide biosynthesis, IMP => GDP,GTP (M00050)
  Pyrimidine ribonucleotide biosynthesis, UMP => UDP/UTP,CDP/CTP (M00052)
  Deoxyribonucleotide biosynthesis, ADP/GDP/CDP/UDP => dATP/dGTP/dCTP/dUTP (M00053)
  Pyrimidine deoxyribonucleotide biosynthesis, UDP => dTTP (M00938)
  Guanine ribonucleotide degradation, GMP => Urate (M00959)
  Adenine ribonucleotide degradation, AMP => Urate (M00958)
